Terpenoid backbone biosynthesis in Bifidobacterium longum longum BBMN68
Subsystem of AGORA 1.03 Bifidobacterium longum longum BBMN68, a genome-scale metabolic model of Bifidobacterium longum longum BBMN68. It holds 13 reactions and 7 genes.

1. 1-deoxy-D-xylulose 5-phosphate synthase (DXPS), EC 2.2.1.7
   Glyceraldehyde 3-phosphate + H+ + pyruvate → CO2 + 1-deoxy-D-xylulose 5-phosphate  (cytosol)
   Genes: 890402.8.peg.914

2. 1-deoxy-D-xylulose reductoisomerase, reversible (DXPRIr)
   1-deoxy-D-xylulose 5-phosphate + H+ + NADPH ⇌ 2-C-methyl-D-erythritol 4-phosphate + NADP+  (cytosol)
   Genes: 890402.8.peg.147

3. 2-C-methyl-D-erythritol 4-phosphate cytidylyltransferase (MEPCT), EC 2.7.7.60
   2-C-methyl-D-erythritol 4-phosphate + CTP + H+ → 4-(cytidine 5-diphospho)-2-C-methyl-D-erythritol + Diphosphate  (cytosol)
   Genes: 890402.8.peg.1123

4. 4-(cytidine 5-diphospho)-2-C-methyl-D-erythritol kinase (CDPMEK), EC 2.7.1.148
   4-(cytidine 5-diphospho)-2-C-methyl-D-erythritol + ATP → 2-phospho-4-(cytidine 5-diphospho)-2-C-methyl-D-erythritol + ADP + H+  (cytosol)
   Genes: 890402.8.peg.1431

5. 2-C-methyl-D-erythritol 2,4-cyclodiphosphate synthase (MECDPS), EC 4.6.1.12
   2-phospho-4-(cytidine 5-diphospho)-2-C-methyl-D-erythritol → 2-C-methyl-D-erythritol 2,4-cyclodiphosphate + CMP  (cytosol)
   Genes: 890402.8.peg.771

6. 2C-methyl-D-erythritol 2,4 cyclodiphosphate dehydratase (MECDPDH2)
   2-C-methyl-D-erythritol 2,4-cyclodiphosphate + NADH → 1-hydroxy-2-methyl-2-(E)-butenyl 4-diphosphate + H2O + NAD+  (cytosol)
   Genes: 890402.8.peg.148

7. 1-hydroxy-2-methyl-2-(E)-butenyl 4-diphosphate reductase (dmpp) (DMPPS), EC 1.17.1.2
   1-hydroxy-2-methyl-2-(E)-butenyl 4-diphosphate + H+ + NADH → Dimethylallyl diphosphate + H2O + NAD+  (cytosol)
   Genes: 890402.8.peg.259

8. 4-hydroxy-3-methylbut-2-enyl diphosphate reductase (NADP), reversible (DMPPS2r)
   1-hydroxy-2-methyl-2-(E)-butenyl 4-diphosphate + H+ + NADPH ⇌ Dimethylallyl diphosphate + H2O + NADP+  (cytosol)
   Genes: 890402.8.peg.259

9. 1-hydroxy-2-methyl-2-(E)-butenyl 4-diphosphate reductase (ipdp) (IPDPS), EC 1.17.1.2
   1-hydroxy-2-methyl-2-(E)-butenyl 4-diphosphate + H+ + NADH → H2O + Isopentenyl diphosphate + NAD+  (cytosol)
   Genes: 890402.8.peg.259

10. all-trans-Heptaprenyltransferase (HETT)
   all-trans-Heptaprenyl diphosphate + Isopentenyl diphosphate → all-trans-Octaprenyl diphosphate + Diphosphate  (cytosol)

11. trans-hexaprenyltranstransferase (HEXTT), EC 2.5.1.-
   all-trans-Hexaprenyl diphosphate + Isopentenyl diphosphate → all-trans-Heptaprenyl diphosphate + Diphosphate  (cytosol)

12. Hexaprenyl-pyrophosphate-synthase (IPFPHS)
   Farnesyl diphosphate + 3 Isopentenyl diphosphate → all-trans-Hexaprenyl diphosphate + 3 Diphosphate  (cytosol)

13. isopentenyl-diphosphateNAD(P)+ oxidoreductase (IPDPS2)
   1-hydroxy-2-methyl-2-(E)-butenyl 4-diphosphate + H+ + NADPH → H2O + Isopentenyl diphosphate + NADP+  (cytosol)
   Genes: 890402.8.peg.259